NAD Metabolism in an organism or community that the file does not name
Subsystem of YT_bin_42_pep (JianfengLiu1/Biohydrogen_GEMs_iMeta), a genome-scale metabolic model of an organism or community that the file does not name. It holds 5 reactions and 3 genes.
The model file names no subsystems; reactions are grouped by the subsystem or pathway that their identifiers have in BiGG, VMH, KEGG or MetaCyc, so a group may be only a fragment of its pathway.

reaction | equation | compartment | EC | gene rule | PMID
NADS2: Nicotinate-mononucleotide adenylyltransferase | ATP + Deamino-NAD+ + L-Glutamine + H2O -> AMP + L-Glutamate + H+ + Nicotinamide adenine dinucleotide + Diphosphate | cytosol | 6.3.5.1 | YT_bin_42_GM000276 | -
NMNHYD: Nicotinamide ribonucleotide phosphohydrolase | H2O + NMN -> Phosphate + N Ribosylnicotinamide | cytosol | 3.1.3.-, 3.1.3.5 | YT_bin_42_GM000757 | -
PNP: Purine nucleoside phosphorylase | Phosphate + N Ribosylnicotinamide <-> H+ + Nicotinamide + Alpha-D-Ribose 1-phosphate | cytosol | 2.4.2.1 | YT_bin_42_GM000822 | -
NP1: Nucleotide phosphatase | H+ + Nicotinate + Alpha-D-Ribose 1-phosphate -> Nicotinate D-ribonucleoside + Phosphate | cytosol | 2.4.2.1 | YT_bin_42_GM000822 | -
NT5C: 5'-nucleotidase | H2O + Nicotinate D-ribonucleotide -> Nicotinate D-ribonucleoside + Phosphate | cytosol | 3.1.3.-, 3.1.3.5 | YT_bin_42_GM000757 | -

Genes: YT_bin_42_GM000276, YT_bin_42_GM000757, YT_bin_42_GM000822